One subsystem of BiGGr 562_30373, a genome-scale metabolic model of Escherichia coli (genome 562.30373): 8 reactions and 12 genes.
The model file names no subsystems; reactions are grouped by the subsystem or pathway that their identifiers have in BiGG, VMH, KEGG or MetaCyc, so a group may be only a fragment of its pathway.

1. alanine racemase, EC 5.1.1.1
   L-alanine <-> D-alanine  (cytosol)
   Genes: APNONMDG_02418 or APNONMDG_03889

2. L-alanine transaminase, EC 2.6.1.2
   2-oxoglutarate(2-) + L-alanine <-> L-glutamate(1-) + pyruvate  (cytosol)
   Genes: APNONMDG_01358 or APNONMDG_01283

3. aspartate transaminase, EC 2.6.1.1
   2-oxoglutarate(2-) + L-aspartate(1-) <-> L-glutamate(1-) + oxaloacetate(2-)  (cytosol)
   Genes: APNONMDG_02640 or APNONMDG_03888

4. L-asparaginase, EC 3.5.1.1, 3.5.1.38, 3.5.5.4
   L-asparagine + water -> L-aspartate(1-) + ammonium  (periplasm)
   Genes: APNONMDG_00730

5. L-aspartase, EC 4.3.1.1
   L-aspartate(1-) -> fumarate(2-) + ammonium  (cytosol)
   Genes: APNONMDG_03804

6. L-asparaginase, EC 3.5.1.1, 3.5.1.38, 3.5.5.4
   L-asparagine + water -> L-aspartate(1-) + ammonium  (cytosol)
   Genes: APNONMDG_01856 or APNONMDG_02744

7. asparagine synthetase, EC 6.3.1.1, 6.3.5.4
   L-aspartate(1-) + ATP(4-) + ammonium -> adenosine 5'-monophosphate(2-) + L-asparagine + hydron + diphosphate(3-)  (cytosol)
   Genes: APNONMDG_04191 or APNONMDG_02963

8. asparagine synthase (glutamine-hydrolysing), EC 6.3.5.4
   L-aspartate(1-) + ATP(4-) + L-glutamine + water -> adenosine 5'-monophosphate(2-) + L-asparagine + L-glutamate(1-) + hydron + diphosphate(3-)  (cytosol)
   Genes: APNONMDG_02963

Genes: APNONMDG_02418, APNONMDG_03889, APNONMDG_01358, APNONMDG_01283, APNONMDG_02640, APNONMDG_03888, APNONMDG_03804, APNONMDG_01856, APNONMDG_02744, APNONMDG_04191, APNONMDG_02963, APNONMDG_00730

Subsystem: Alanine and Aspartate Metabolism